Transport, Outer Membrane in an organism or community that the file does not name
Subsystem of JX_bin_36_pep (JianfengLiu1/Biohydrogen_GEMs_iMeta), a genome-scale metabolic model of an organism or community that the file does not name. It holds 3 reactions.
The model file names no subsystems; reactions are grouped by the subsystem or pathway that their identifiers have in BiGG, VMH, KEGG or MetaCyc, so a group may be only a fragment of its pathway.

- Carbon monoxide [extracellular space] <=> Carbon monoxide [periplasm]. Co transport via diffusion (extracellular to periplasm), spontaneous (no gene).
Boundary reactions, periplasm, leaves the system: Cellulose (n=4 repeating units).
Boundary reactions, periplasm, both ways: Flavin adenine dinucleotide oxidized.